Biotin metabolism in Homo sapiens
Subsystem of blankName (saracardoso/Metabolic_Models), a genome-scale metabolic model of Homo sapiens. It holds 14 reactions and 4 genes.

1. MAR07662, EC 3.5.1.12
   biocytin + H2O → biotin + lysine  (nucleus)
   Genes: BTD Closed in the default model.

2. MAR07663, EC 3.5.1.12
   biocytin + H2O → biotin + lysine  (extracellular)
   Genes: BTD

3. MAR07661, EC 3.5.1.12
   biocytin + H2O → biotin + lysine  (cytosol)
   Genes: BTD

4. MAR07668, EC 6.3.4.9, 6.3.4.10, 6.3.4.11, 6.3.4.15
   ATP + biotin + H+ → biotinyl-5-AMP + PPi  (cytosol)
   Genes: HLCS

5. MAR07670, EC 6.3.4.9, 6.3.4.10, 6.3.4.11, 6.3.4.15
   apoC-lys + biotinyl-5-AMP → AMP + apoC-lys_btn + H+  (cytosol)
   Genes: HLCS

6. MAR07671, EC 3.4.-.-
   apoC-lys_btn + H2O → MAM00185c + biocytin  (cytosol)

7. MAR07669
   MAM00185c + lysine → apoC-lys + H+ + H2O  (cytosol)

8. MAR07672, EC 6.3.4.14
   apoC-lys_btn + ATP + HCO3- → ADP + carboxybiotin-carboxyl-carrier + H+ + Pi  (cytosol)
   Genes: ACACB or ACACA Closed in the default model.

9. MAR07673, EC 6.4.1.2
   acetyl-CoA + carboxybiotin-carboxyl-carrier → apoC-lys_btn + malonyl-CoA  (cytosol)
   Genes: ACACB or ACACA Closed in the default model.

10. Apocarboxylase Formation, Mitochondrial
   lysine + MAM00185m → H+ + H2O + apoC-lys  (mitochondria)

11. Holocarboxylase Synthestase (Biotin Protein Ligase), Mitochondrial, EC 3.5.1.12
   apoC-lys + biotinyl-5-AMP → AMP + H+ + apoC-lys_btn  (mitochondria)
   Genes: HLCS

12. Proteolysis of ApoC-Lys-Biotin, Mitochondrial
   H2O + apoC-lys_btn → MAM00185m + biocytin  (mitochondria)

13. Biotinidase (Biotin), Mitochondrial, EC 3.5.1.12
   H2O + biocytin → lysine + biotin  (mitochondria)
   Genes: BTD
   Evidence: PMID 12459313, 15059618

14. Biotin-[Acetyl Coenzyme A-Carboxylase] Ligase, Mitochondrial, EC 6.3.4.15
   ATP + H+ + biotin → PPi + biotinyl-5-AMP  (mitochondria)
   Genes: HLCS
   Evidence: PMID 12459313, 7842009